Amino sugar and nucleotide sugar metabolism in Sanguibacteroides justesenii
Subsystem of 1547597.7 (emmamglass/ProbioticsAndWomensHealth), a genome-scale metabolic model of Sanguibacteroides justesenii. It holds 16 reactions and 20 genes.
The model file names no subsystems; reactions are grouped by the subsystem or pathway that their identifiers have in BiGG, VMH, KEGG or MetaCyc, so a group may be only a fragment of its pathway.
Identifiers like buy:D8S85_07685 are KEGG genes, often of other species, which seem to stand in for this genome's matching genes.

1. rxn04703, EC 1.1.1.-
   2 NAD + UDP-N-acetyl-D-galactosamine + H2O ⇌ UDP-N-acetyl-D-galactosaminuronic acid + 2 NADH + 3 H+  (cytosol)
   Genes: buy:D8S85_07685 or bfs:BF9343_0977 or afd:Alfi_0914

2. Udp-4-Deoxy-4-Formamido-L-Arabinose:Undecaprenyl-Phosphate 4-Deoxy-4-Formamido-L-Arabinosyltransferase, EC 2.4.2.-, 2.7.8.30
   Undecaprenylphosphate + UDP-L-Ara4FN + H+ ⇌ Undecaprenyl phosphate alpha-L-Ara4FN + UDP  (cytosol)
   Genes: dao:Desac_2864 or lby:Lbys_0623

3. chitobiose N-acetylglucosaminohydrolase, EC 3.2.1.52
   Chitobiose + H2O ⇌ 2 N-Acetyl-beta-D-glucosamine  (cytosol)
   Genes: buy:D8S85_18245 or gdj:Gdia_1396 or ecog:FIV45_17100

4. CDPglucose 4,6-hydro-lyase, EC 4.2.1.45
   CDP-glucose → CDP-4-dehydro-6-deoxy-D-glucose + H2O  (cytosol)
   Genes: fcr:HYN56_01820

5. CDP-4-dehydro-3,6-dideoxy-D-glucose:NAD+ 3-oxydoreductase, EC 1.17.1.1
   CDP-4-dehydro-3,6-dideoxy-D-glucose + H2O + NAD ⇌ NADH + H+ + CDP-4-dehydro-6-deoxy-D-glucose  (cytosol)
   Genes: ctx:Clo1313_0145 or tbn:TBH_C2622

6. CDP-4-dehydro-3,6-dideoxy-D-glucose:NADP+ 3-oxydoreductase, EC 1.17.1.1
   H2O + NADP + CDP-4-dehydro-3,6-dideoxy-D-glucose ⇌ NADPH + H+ + CDP-4-dehydro-6-deoxy-D-glucose  (cytosol)
   Genes: ctx:Clo1313_0145 or tbn:TBH_C2622

7. rxn07474, EC 2.6.1.87, 2.6.1.92
   UDP-L-Ara4O + L-Glutamate ⇌ UDP-L-Ara4N + 2-Oxoglutarate  (cytosol)
   Genes: slim:SCL_0152

8. UDP-N-acetylmuramate:NADP+ oxidoreductase, EC 1.1.1.158, 1.3.1.98
   NADP + UDP-MurNAc ⇌ NADPH + H+ + UDP-N-acetylglucosamine enolpyruvate  (cytosol)
   Genes: buy:D8S85_18295

9. UDP-N-acetylmuramate:NADP+ oxidoreductase, EC 1.1.1.158, 1.3.1.98
   UDP-MurNAc + NAD ⇌ NADH + H+ + UDP-N-acetylglucosamine enolpyruvate  (cytosol)
   Genes: buy:D8S85_18295

10. Acetyl-CoA:D-glucosamine-1-phosphate N-acetyltransferase, EC 2.3.1.157
   Acetyl-CoA + D-Glucosamine1-phosphate → CoA + H+ + 2-acetamido-2-deoxy-1-O-phosphonato-alpha-D-glucopyranose  (cytosol)

11. N-acetylglucosamine-1-phosphate uridyltransferase, EC 2.7.7.23
   UTP + 2-acetamido-2-deoxy-1-O-phosphonato-alpha-D-glucopyranose ⇌ PPi + UDP-N-acetylglucosamine  (cytosol)

12. Udp-N-Acetylglucosamine Hydro-Lyase (Inverting; Udp-2-Acetamido-2,6-Dideoxy-Beta-L-Arabino-Hexos-4-Ulose-Forming), EC 4.2.1.115
   UDP-N-acetylglucosamine → UDP-2-acetamido-2,6-dideoxy-beta-L-arabino-4-hexulose + H2O  (cytosol)
   Genes: mib:UY43_C0001G0711

13. UDP-N-acetyl-D-glucosamine:NAD+ 6-oxidoreductase, EC 1.1.1.136
   H2O + 2 NAD + UDP-N-acetylglucosamine ⇌ UDP-N-acetyl-D-glucosaminouronate + 2 NADH + 3 H+  (cytosol)
   Genes: hsc:HVS_10085

14. Phosphoenolpyruvate:Udp-N-Acetyl-D-Glucosamine 1-Carboxyvinyl-Transferase, EC 2.5.1.7
   UDP-N-acetylglucosamine + Phosphoenolpyruvate → UDP-N-acetylglucosamine enolpyruvate + Phosphate  (cytosol)
   Genes: buy:D8S85_17905 or lmoi:VV02_16290 or jte:ASJ30_06900

15. UDP-N-acetyl-D-glucosamine 2-epimerase, EC 5.1.3.14
   UDP-N-acetylglucosamine ⇌ UDP-N-acetyl-D-mannosamine  (cytosol)
   Genes: osp:Odosp_3024

16. UDP-N-acetyl-D-mannosamine:NAD+ 1-oxidoreductase, EC 1.1.1.-, 1.1.1.336
   UDP-N-acetyl-D-mannosamine + H2O + 2 NAD ⇌ UDP-N-acetyl-D-mannosaminouronate + 2 NADH + 3 H+  (cytosol)
   Genes: buy:D8S85_20570